Metabolic pathways - Aeribacillus composti (part 1 of 7)
KEGG pathway acop01100
Organism: Aeribacillus composti (Prokaryotes > Bacteria > Bacilli > Aeribacillus)
Genes are placed on KEGG's reference pathway by orthology. The organism may not use every step.
Class: Pathway map

## Fatty acid biosynthesis, elongation (module M00083, complete in this genome)
1) Acetyl-[acyl-carrier protein] + Malonyl-[acyl-carrier protein] <=> Acetoacetyl-[acp]. Acetyl-[acyl-carrier protein] + Malonyl-[acyl-carrier protein] <=> Acetoacetyl-[acp] + CO2 + Acyl-carrier protein (R04355, EC 2.3.1.179). Catalysed by 3-oxoacyl-[acyl-carrier-protein] synthase II: fabF (RI196_05430).
2) Acetoacetyl-[acp] <=> (3R)-3-Hydroxybutanoyl-[acyl-carrier protein]. (3R)-3-Hydroxybutanoyl-[acyl-carrier protein] + NADP+ <=> Acetoacetyl-[acp] + NADPH + H+ (R04533, EC 1.1.1.100). Catalysed by 3-oxoacyl-[acyl-carrier protein] reductase: RI196_02590, RI196_02595, RI196_07095, RI196_07415, RI196_10420, fabG (RI196_10900), RI196_13925.
3) (3R)-3-Hydroxybutanoyl-[acyl-carrier protein] <=> But-2-enoyl-[acyl-carrier protein]. (3R)-3-Hydroxybutanoyl-[acyl-carrier protein] <=> But-2-enoyl-[acyl-carrier protein] + H2O (R04428, EC 4.2.1.59). Catalysed by 3-hydroxyacyl-[acyl-carrier-protein] dehydratase: fabZ (RI196_17400).
4) But-2-enoyl-[acyl-carrier protein] <=> Butyryl-[acp]. Butyryl-[acp] + NAD+ <=> But-2-enoyl-[acyl-carrier protein] + NADH + H+ (R04429, EC 1.3.1.9). Catalysed by enoyl-[acyl-carrier protein] reductase I: fabI (RI196_05570). Alternatively: Butyryl-[acp] + NADP+ <=> But-2-enoyl-[acyl-carrier protein] + NADPH + H+ (R04430, EC 1.3.1.10, 1.3.1.104). Catalysed by enoyl-[acyl-carrier protein] reductase I: fabI; enoyl-[acyl-carrier protein] reductase III: fabL (RI196_15135).
5) Butyryl-[acp] + Malonyl-[acyl-carrier protein] <=> 3-Oxohexanoyl-[acp]. Butyryl-[acp] + Malonyl-[acyl-carrier protein] <=> 3-Oxohexanoyl-[acp] + CO2 + Acyl-carrier protein (R04952, EC 2.3.1.179). Catalysed by 3-oxoacyl-[acyl-carrier-protein] synthase II: fabF.
6) 3-Oxohexanoyl-[acp] <=> (3R)-3-Hydroxyhexanoyl-[acyl-carrier protein]. (3R)-3-Hydroxyhexanoyl-[acyl-carrier protein] + NADP+ <=> 3-Oxohexanoyl-[acp] + NADPH + H+ (R04953, EC 1.1.1.100). Catalysed by 3-oxoacyl-[acyl-carrier protein] reductase: RI196_02590, RI196_02595, RI196_07095, RI196_07415, RI196_10420, fabG, RI196_13925.
7) (3R)-3-Hydroxyhexanoyl-[acyl-carrier protein] <=> trans-Hex-2-enoyl-[acp]. (3R)-3-Hydroxyhexanoyl-[acyl-carrier protein] <=> trans-Hex-2-enoyl-[acp] + H2O (R04954, EC 4.2.1.59). Catalysed by 3-hydroxyacyl-[acyl-carrier-protein] dehydratase: fabZ.
8) trans-Hex-2-enoyl-[acp] <=> Hexanoyl-[acp]. Hexanoyl-[acp] + NAD+ <=> trans-Hex-2-enoyl-[acp] + NADH + H+ (R04955, EC 1.3.1.9). Catalysed by enoyl-[acyl-carrier protein] reductase I: fabI. Alternatively: Hexanoyl-[acp] + NADP+ <=> trans-Hex-2-enoyl-[acp] + NADPH + H+ (R04956, EC 1.3.1.10, 1.3.1.104). Catalysed by enoyl-[acyl-carrier protein] reductase I: fabI; enoyl-[acyl-carrier protein] reductase III: fabL.
9) Hexanoyl-[acp] + Malonyl-[acyl-carrier protein] <=> 3-Oxooctanoyl-[acp]. Hexanoyl-[acp] + Malonyl-[acyl-carrier protein] <=> 3-Oxooctanoyl-[acp] + CO2 + Acyl-carrier protein (R04957, EC 2.3.1.179). Catalysed by 3-oxoacyl-[acyl-carrier-protein] synthase II: fabF.
10) 3-Oxooctanoyl-[acp] <=> (3R)-3-Hydroxyoctanoyl-[acyl-carrier protein]. (3R)-3-Hydroxyoctanoyl-[acyl-carrier protein] + NADP+ <=> 3-Oxooctanoyl-[acp] + NADPH + H+ (R04536, EC 1.1.1.100). Catalysed by 3-oxoacyl-[acyl-carrier protein] reductase: RI196_02590, RI196_02595, RI196_07095, RI196_07415, RI196_10420, fabG, RI196_13925.
11) (3R)-3-Hydroxyoctanoyl-[acyl-carrier protein] <=> trans-Oct-2-enoyl-[acp]. (3R)-3-Hydroxyoctanoyl-[acyl-carrier protein] <=> trans-Oct-2-enoyl-[acp] + H2O (R04537, EC 4.2.1.59). Catalysed by 3-hydroxyacyl-[acyl-carrier-protein] dehydratase: fabZ.
12) trans-Oct-2-enoyl-[acp] <=> Octanoyl-[acp]. Octanoyl-[acp] + NAD+ <=> trans-Oct-2-enoyl-[acp] + NADH + H+ (R04958, EC 1.3.1.9). Catalysed by enoyl-[acyl-carrier protein] reductase I: fabI. Alternatively: Octanoyl-[acp] + NADP+ <=> trans-Oct-2-enoyl-[acp] + NADPH + H+ (R04959, EC 1.3.1.10, 1.3.1.104). Catalysed by enoyl-[acyl-carrier protein] reductase I: fabI; enoyl-[acyl-carrier protein] reductase III: fabL.
13) Octanoyl-[acp] + Malonyl-[acyl-carrier protein] <=> 3-Oxodecanoyl-[acp]. Octanoyl-[acp] + Malonyl-[acyl-carrier protein] <=> 3-Oxodecanoyl-[acp] + CO2 + Acyl-carrier protein (R04960, EC 2.3.1.179). Catalysed by 3-oxoacyl-[acyl-carrier-protein] synthase II: fabF.
14) 3-Oxodecanoyl-[acp] <=> (3R)-3-Hydroxydecanoyl-[acyl-carrier protein]. (3R)-3-Hydroxydecanoyl-[acyl-carrier protein] + NADP+ <=> 3-Oxodecanoyl-[acp] + NADPH (R04534, EC 1.1.1.100). Catalysed by 3-oxoacyl-[acyl-carrier protein] reductase: RI196_02590, RI196_02595, RI196_07095, RI196_07415, RI196_10420, fabG, RI196_13925.
15) (3R)-3-Hydroxydecanoyl-[acyl-carrier protein] <=> trans-Dec-2-enoyl-[acp]. (3R)-3-Hydroxydecanoyl-[acyl-carrier protein] <=> trans-Dec-2-enoyl-[acp] + H2O (R04535, EC 4.2.1.59). Catalysed by 3-hydroxyacyl-[acyl-carrier-protein] dehydratase: fabZ.
16) trans-Dec-2-enoyl-[acp] <=> Decanoyl-[acp]. Decanoyl-[acp] + NAD+ <=> trans-Dec-2-enoyl-[acp] + NADH + H+ (R04961, EC 1.3.1.9). Catalysed by enoyl-[acyl-carrier protein] reductase I: fabI. Alternatively: Decanoyl-[acp] + NADP+ <=> trans-Dec-2-enoyl-[acp] + NADPH + H+ (R04962, EC 1.3.1.10, 1.3.1.104). Catalysed by enoyl-[acyl-carrier protein] reductase I: fabI; enoyl-[acyl-carrier protein] reductase III: fabL.
17) Decanoyl-[acp] + Malonyl-[acyl-carrier protein] <=> 3-Oxododecanoyl-[acp]. Decanoyl-[acp] + Malonyl-[acyl-carrier protein] <=> 3-Oxododecanoyl-[acp] + CO2 + Acyl-carrier protein (R04963, EC 2.3.1.179). Catalysed by 3-oxoacyl-[acyl-carrier-protein] synthase II: fabF.
18) 3-Oxododecanoyl-[acp] <=> (3R)-3-Hydroxydodecanoyl-[acyl-carrier protein]. (3R)-3-Hydroxydodecanoyl-[acyl-carrier protein] + NADP+ <=> 3-Oxododecanoyl-[acp] + NADPH + H+ (R04964, EC 1.1.1.100). Catalysed by 3-oxoacyl-[acyl-carrier protein] reductase: RI196_02590, RI196_02595, RI196_07095, RI196_07415, RI196_10420, fabG, RI196_13925.
19) (3R)-3-Hydroxydodecanoyl-[acyl-carrier protein] <=> trans-Dodec-2-enoyl-[acp]. (3R)-3-Hydroxydodecanoyl-[acyl-carrier protein] <=> trans-Dodec-2-enoyl-[acp] + H2O (R04965, EC 4.2.1.59). Catalysed by 3-hydroxyacyl-[acyl-carrier-protein] dehydratase: fabZ.
20) trans-Dodec-2-enoyl-[acp] <=> Dodecanoyl-[acyl-carrier protein]. Dodecanoyl-[acyl-carrier protein] + NAD+ <=> trans-Dodec-2-enoyl-[acp] + NADH + H+ (R04724, EC 1.3.1.9). Catalysed by enoyl-[acyl-carrier protein] reductase I: fabI. Alternatively: Dodecanoyl-[acyl-carrier protein] + NADP+ <=> trans-Dodec-2-enoyl-[acp] + NADPH + H+ (R04725, EC 1.3.1.10, 1.3.1.104). Catalysed by enoyl-[acyl-carrier protein] reductase I: fabI; enoyl-[acyl-carrier protein] reductase III: fabL.
21) Dodecanoyl-[acyl-carrier protein] + Malonyl-[acyl-carrier protein] <=> 3-Oxotetradecanoyl-[acp]. Dodecanoyl-[acyl-carrier protein] + Malonyl-[acyl-carrier protein] <=> 3-Oxotetradecanoyl-[acp] + CO2 + Acyl-carrier protein (R04726, EC 2.3.1.179). Catalysed by 3-oxoacyl-[acyl-carrier-protein] synthase II: fabF.
22) 3-Oxotetradecanoyl-[acp] <=> (3R)-3-Hydroxytetradecanoyl-[acyl-carrier protein]. (3R)-3-Hydroxytetradecanoyl-[acyl-carrier protein] + NADP+ <=> 3-Oxotetradecanoyl-[acp] + NADPH + H+ (R04566, EC 1.1.1.100). Catalysed by 3-oxoacyl-[acyl-carrier protein] reductase: RI196_02590, RI196_02595, RI196_07095, RI196_07415, RI196_10420, fabG, RI196_13925.
23) (3R)-3-Hydroxytetradecanoyl-[acyl-carrier protein] <=> trans-Tetradec-2-enoyl-[acp]. (3R)-3-Hydroxytetradecanoyl-[acyl-carrier protein] <=> trans-Tetradec-2-enoyl-[acp] + H2O (R04568, EC 4.2.1.59). Catalysed by 3-hydroxyacyl-[acyl-carrier-protein] dehydratase: fabZ.
24) trans-Tetradec-2-enoyl-[acp] <=> Tetradecanoyl-[acp]. Tetradecanoyl-[acp] + NAD+ <=> trans-Tetradec-2-enoyl-[acp] + NADH + H+ (R04966, EC 1.3.1.9). Catalysed by enoyl-[acyl-carrier protein] reductase I: fabI. Alternatively: Tetradecanoyl-[acp] + NADP+ <=> trans-Tetradec-2-enoyl-[acp] + NADPH + H+ (R04967, EC 1.3.1.10, 1.3.1.104). Catalysed by enoyl-[acyl-carrier protein] reductase I: fabI; enoyl-[acyl-carrier protein] reductase III: fabL.
25) Tetradecanoyl-[acp] + Malonyl-[acyl-carrier protein] <=> 3-Oxohexadecanoyl-[acp]. Tetradecanoyl-[acp] + Malonyl-[acyl-carrier protein] <=> 3-Oxohexadecanoyl-[acp] + CO2 + Acyl-carrier protein (R04968, EC 2.3.1.179). Catalysed by 3-oxoacyl-[acyl-carrier-protein] synthase II: fabF.
26) 3-Oxohexadecanoyl-[acp] <=> (3R)-3-Hydroxypalmitoyl-[acyl-carrier protein]. (3R)-3-Hydroxypalmitoyl-[acyl-carrier protein] + NADP+ <=> 3-Oxohexadecanoyl-[acp] + NADPH + H+ (R04543, EC 1.1.1.100). Catalysed by 3-oxoacyl-[acyl-carrier protein] reductase: RI196_02590, RI196_02595, RI196_07095, RI196_07415, RI196_10420, fabG, RI196_13925.
27) (3R)-3-Hydroxypalmitoyl-[acyl-carrier protein] <=> trans-Hexadec-2-enoyl-[acp]. (3R)-3-Hydroxypalmitoyl-[acyl-carrier protein] <=> trans-Hexadec-2-enoyl-[acp] + H2O (R04544, EC 4.2.1.59). Catalysed by 3-hydroxyacyl-[acyl-carrier-protein] dehydratase: fabZ.
28) trans-Hexadec-2-enoyl-[acp] <=> Hexadecanoyl-[acp]. Hexadecanoyl-[acp] + NAD+ <=> trans-Hexadec-2-enoyl-[acp] + NADH + H+ (R04969, EC 1.3.1.9). Catalysed by enoyl-[acyl-carrier protein] reductase I: fabI. Alternatively: Hexadecanoyl-[acp] + NADP+ <=> trans-Hexadec-2-enoyl-[acp] + NADPH + H+ (R04970, EC 1.3.1.10, 1.3.1.104). Catalysed by enoyl-[acyl-carrier protein] reductase I: fabI; enoyl-[acyl-carrier protein] reductase III: fabL.

## Citrate cycle (TCA cycle, Krebs cycle) (module M00009, complete in this genome)
1) Acetyl-CoA + Oxaloacetate <=> Citrate. Citrate + CoA <=> Acetyl-CoA + H2O + Oxaloacetate (R00351, EC 2.3.3.1, 2.3.3.5). Catalysed by citrate synthase: mmgD (RI196_08745), citZ (RI196_13855).
2) Citrate <=> Isocitrate. Citrate <=> cis-Aconitate + H2O (R01325, EC 4.2.1.3). Catalysed by aconitate hydratase: acnA (RI196_09545). Then: Isocitrate <=> cis-Aconitate + H2O (R01900, EC 4.2.1.3). Catalysed by aconitate hydratase: acnA. Alternatively: Citrate <=> Isocitrate (R01324, EC 4.2.1.3). Catalysed by aconitate hydratase: acnA.
3) Isocitrate <=> 2-Oxoglutarate. Isocitrate + NADP+ <=> Oxalosuccinate + NADPH + H+ (R01899, EC 1.1.1.42). Catalysed by isocitrate dehydrogenase: icd (RI196_13850). Then: Oxalosuccinate <=> 2-Oxoglutarate + CO2 (R00268, EC 1.1.1.42). Catalysed by isocitrate dehydrogenase: icd. Alternatively: Isocitrate + NADP+ <=> 2-Oxoglutarate + CO2 + NADPH + H+ (R00267, EC 1.1.1.42). Catalysed by isocitrate dehydrogenase: icd.
4) 2-Oxoglutarate + Enzyme N6-(lipoyl)lysine => [Dihydrolipoyllysine-residue succinyltransferase] S-succinyldihydrolipoyllysine. 2-Oxoglutarate + Thiamin diphosphate <=> 3-Carboxy-1-hydroxypropyl-ThPP + CO2 (R00621, EC 1.2.4.2). Catalysed by 2-oxoglutarate dehydrogenase E1 component: sucA (RI196_08385). Then: 3-Carboxy-1-hydroxypropyl-ThPP + Enzyme N6-(lipoyl)lysine <=> [Dihydrolipoyllysine-residue succinyltransferase] S-succinyldihydrolipoyllysine + Thiamin diphosphate (R03316, EC 1.2.4.2). Catalysed by 2-oxoglutarate dehydrogenase E1 component: sucA. Alternatively: 2-Oxoglutarate + Enzyme N6-(lipoyl)lysine <=> [Dihydrolipoyllysine-residue succinyltransferase] S-succinyldihydrolipoyllysine + CO2 (R01700, EC 1.2.4.2). Catalysed by 2-oxoglutarate dehydrogenase E1 component: sucA.
5) [Dihydrolipoyllysine-residue succinyltransferase] S-succinyldihydrolipoyllysine => Succinyl-CoA + Enzyme N6-(dihydrolipoyl)lysine. Succinyl-CoA + Enzyme N6-(dihydrolipoyl)lysine <=> CoA + [Dihydrolipoyllysine-residue succinyltransferase] S-succinyldihydrolipoyllysine (R02570, EC 2.3.1.61). Catalysed by 2-oxoglutarate dehydrogenase E2 component (dihydrolipoamide succinyltransferase): odhB (RI196_08390).
6) Enzyme N6-(dihydrolipoyl)lysine <=> Enzyme N6-(lipoyl)lysine. Enzyme N6-(dihydrolipoyl)lysine + NAD+ <=> Enzyme N6-(lipoyl)lysine + NADH + H+ (R07618, EC 1.8.1.4). Catalysed by dihydrolipoyl dehydrogenase: lpdA (RI196_02560), lpdA (RI196_08050), lpdA (RI196_12355).
* Alternative to steps 4-5: 2-Oxoglutarate <=> Succinyl-CoA. 2 Reduced ferredoxin + Succinyl-CoA + CO2 + 2 H+ <=> 2 Oxidized ferredoxin + 2-Oxoglutarate + CoA (R01197, EC 1.2.7.11, 1.2.7.3). Catalysed by 2-oxoglutarate/2-oxoacid ferredoxin oxidoreductase subunit alpha: RI196_10370; 2-oxoglutarate/2-oxoacid ferredoxin oxidoreductase subunit beta: RI196_10365.
7) Succinyl-CoA <=> Succinate. ATP + Succinate + CoA <=> ADP + Orthophosphate + Succinyl-CoA (R00405, EC 6.2.1.5). Catalysed by succinyl-CoA synthetase alpha subunit: sucD (RI196_10805); succinyl-CoA synthetase beta subunit: sucC (RI196_10810). Alternatively: Succinyl-CoA + Acetate <=> Acetyl-CoA + Succinate (R10343, EC 2.8.3.18). Catalysed by succinyl-CoA:acetate CoA-transferase: RI196_03635.
8) Succinate <=> Fumarate. Quinone + Succinate <=> Hydroquinone + Fumarate (R02164, EC 1.3.5.1). Catalysed by succinate dehydrogenase flavoprotein subunit: sdhA (RI196_13630); succinate dehydrogenase iron-sulfur subunit: sdhB (RI196_13625); succinate dehydrogenase cytochrome b subunit: RI196_13635.
9) Fumarate <=> (S)-Malate. (S)-Malate <=> Fumarate + H2O (R01082, EC 4.2.1.2). Catalysed by fumarate hydratase, class I: RI196_15830; fumarate hydratase, class II: fumC (RI196_04170).
10) (S)-Malate <=> Oxaloacetate. (S)-Malate + NAD+ <=> Oxaloacetate + NADH + H+ (R00342, EC 1.1.1.37). Catalysed by malate dehydrogenase: RI196_08715, mdh (RI196_13845). Alternatively: (S)-Malate + Quinone <=> Oxaloacetate + Hydroquinone (R00361, EC 1.1.5.4). Catalysed by malate dehydrogenase (quinone): RI196_16520.

## Catechol meta-cleavage, catechol => acetyl-CoA / 4-methylcatechol => propanoyl-CoA (module M00569, complete in this genome)
1) Catechol <=> 2-Hydroxymuconate semialdehyde. Catechol + Oxygen <=> 2-Hydroxymuconate semialdehyde (R00816, EC 1.13.11.2). Catalysed by catechol 2,3-dioxygenase: RI196_07890; catechol 2,3-dioxygenase: RI196_01825.
2) 2-Hydroxymuconate semialdehyde <=> 2-Hydroxymuconate. 2-Hydroxymuconate semialdehyde + NAD+ + H2O <=> 2-Hydroxymuconate + NADH + H+ (R02762, EC 1.2.1.85). Catalysed by aminomuconate-semialdehyde/2-hydroxymuconate-6-semialdehyde dehydrogenase: RI196_01670.
3) 2-Hydroxymuconate <=> gamma-Oxalocrotonate (R03966, EC 5.3.2.6). Catalysed by 4-oxalocrotonate tautomerase: RI196_01090, RI196_01645, RI196_07900.
4) gamma-Oxalocrotonate <=> 2-Hydroxy-2,4-pentadienoate. gamma-Oxalocrotonate <=> 2-Hydroxy-2,4-pentadienoate + CO2 (R02602, EC 4.1.1.77). Catalysed by 2-oxo-3-hexenedioate decarboxylase: RI196_01650.
* Alternative to steps 2-4: 2-Hydroxymuconate semialdehyde <=> 2-Hydroxy-2,4-pentadienoate. 2-Hydroxy-2,4-pentadienoate + Formate <=> 2-Hydroxymuconate semialdehyde + H2O (R02604, EC 3.7.1.9). Catalysed by 2-hydroxymuconate-semialdehyde hydrolase: RI196_07895.
5) 2-Hydroxy-2,4-pentadienoate <=> 4-Hydroxy-2-oxopentanoate. 2-Hydroxy-2,4-pentadienoate + H2O <=> 4-Hydroxy-2-oxopentanoate (R02601, EC 4.2.1.80). Catalysed by 2-keto-4-pentenoate hydratase: RI196_01665.
6) 4-Hydroxy-2-oxopentanoate <=> Pyruvate + Acetaldehyde. Acetaldehyde + Pyruvate <=> 4-Hydroxy-2-oxopentanoate (R00750, EC 4.1.3.39). Catalysed by 4-hydroxy 2-oxovalerate aldolase: dmpG (RI196_01655).
7) Acetaldehyde <=> Acetyl-CoA. Acetaldehyde + CoA + NAD+ <=> Acetyl-CoA + NADH + H+ (R00228, EC 1.2.1.10). Catalysed by acetaldehyde dehydrogenase (acetylating): RI196_09005; acetaldehyde dehydrogenase: RI196_01660.
8) New starting compound: 4-Methylcatechol <=> 2-Hydroxy-5-methyl-cis,cis-muconic semialdehyde. 4-Methylcatechol + Oxygen <=> 2-Hydroxy-5-methyl-cis,cis-muconic semialdehyde (R05295, EC 1.13.11.2). Catalysed by catechol 2,3-dioxygenase: RI196_07890; catechol 2,3-dioxygenase: RI196_01825.
9) 2-Hydroxy-5-methyl-cis,cis-muconic semialdehyde <=> 2-Hydroxy-5-methyl-cis,cis-muconate. 2-Hydroxy-5-methyl-cis,cis-muconic semialdehyde + NAD+ + H2O <=> 2-Hydroxy-5-methyl-cis,cis-muconate + NADH + H+ (R05353, EC 1.2.1.85). Catalysed by aminomuconate-semialdehyde/2-hydroxymuconate-6-semialdehyde dehydrogenase: RI196_01670.
10) 2-Hydroxy-5-methyl-cis,cis-muconate <=> 2-Oxo-5-methyl-cis-muconate (R05389, EC 5.3.2.6). Catalysed by 4-oxalocrotonate tautomerase: RI196_01090, RI196_01645, RI196_07900.
11) 2-Oxo-5-methyl-cis-muconate <=> 2-Hydroxy-cis-hex-2,4-dienoate. 2-Oxo-5-methyl-cis-muconate <=> 2-Hydroxy-cis-hex-2,4-dienoate + CO2 (R05374, EC 4.1.1.77). Catalysed by 2-oxo-3-hexenedioate decarboxylase: RI196_01650.
* Alternative to steps 9-11: 2-Hydroxy-5-methyl-cis,cis-muconic semialdehyde <=> 2-Hydroxy-cis-hex-2,4-dienoate. 2-Hydroxy-5-methyl-cis,cis-muconic semialdehyde + H2O <=> Formate + 2-Hydroxy-cis-hex-2,4-dienoate (R05865, EC 3.7.1.9). Catalysed by 2-hydroxymuconate-semialdehyde hydrolase: RI196_07895.
12) 2-Hydroxy-cis-hex-2,4-dienoate <=> 4-Hydroxy-2-oxohexanoic acid. Reaction R05864. No gene is listed for this step.
13) 4-Hydroxy-2-oxohexanoic acid <=> Pyruvate + Propanal. Reaction R05298. No gene is listed for this step.
14) Propanal <=> Propanoyl-CoA. Reaction R09097. No gene is listed for this step.

## Pentose phosphate pathway (Pentose phosphate cycle) (module M00004, complete in this genome)
1) beta-D-Glucose 6-phosphate <=> D-Glucono-1,5-lactone 6-phosphate. beta-D-Glucose 6-phosphate + NADP+ <=> D-Glucono-1,5-lactone 6-phosphate + NADPH + H+ (R02736, EC 1.1.1.363, 1.1.1.49). Catalysed by glucose-6-phosphate 1-dehydrogenase: zwf (RI196_12210). Alternatively: beta-D-Glucose 6-phosphate + NAD+ <=> D-Glucono-1,5-lactone 6-phosphate + NADH + H+ (R10907, EC 1.1.1.363). Catalysed by glucose-6-phosphate 1-dehydrogenase: zwf.
2) D-Glucono-1,5-lactone 6-phosphate <=> 6-Phospho-D-gluconate. D-Glucono-1,5-lactone 6-phosphate + H2O <=> 6-Phospho-D-gluconate (R02035, EC 3.1.1.31). Catalysed by 6-phosphogluconolactonase: RI196_05240.
3) 6-Phospho-D-gluconate <=> D-Ribulose 5-phosphate. 6-Phospho-D-gluconate + NADP+ <=> D-Ribulose 5-phosphate + CO2 + NADPH + H+ (R01528, EC 1.1.1.44). Catalysed by 6-phosphogluconate dehydrogenase: gndA (RI196_12295). Alternatively: 6-Phospho-D-gluconate + NAD+ <=> D-Ribulose 5-phosphate + CO2 + NADH + H+ (R10221, EC 1.1.1.343). Catalysed by 6-phosphogluconate dehydrogenase: gndA.
4) D-Ribulose 5-phosphate <=> D-Xylulose 5-phosphate (R01529, EC 5.1.3.1). Catalysed by ribulose-phosphate 3-epimerase: rpe (RI196_01420), rpe (RI196_10945), RI196_18170.
5) From the product of step 3: D-Ribulose 5-phosphate <=> D-Ribose 5-phosphate. D-Ribose 5-phosphate <=> D-Ribulose 5-phosphate (R01056, EC 5.3.1.6). Catalysed by ribose 5-phosphate isomerase B: rpiB (RI196_10230), rpiB (RI196_17560).
6) D-Ribose 5-phosphate + D-Xylulose 5-phosphate <=> Sedoheptulose 7-phosphate + D-Glyceraldehyde 3-phosphate. Sedoheptulose 7-phosphate + D-Glyceraldehyde 3-phosphate <=> D-Ribose 5-phosphate + D-Xylulose 5-phosphate (R01641, EC 2.2.1.1). Catalysed by transketolase: tkt (RI196_09595), tkt (RI196_10210).
7) Sedoheptulose 7-phosphate + D-Glyceraldehyde 3-phosphate <=> D-Erythrose 4-phosphate + D-Fructose 6-phosphate (R08575, EC 2.2.1.2). Catalysed by transaldolase: RI196_03100, fsa (RI196_10215), fsa (RI196_17640).
8) D-Erythrose 4-phosphate + D-Xylulose 5-phosphate <=> D-Fructose 6-phosphate + D-Glyceraldehyde 3-phosphate. D-Fructose 6-phosphate + D-Glyceraldehyde 3-phosphate <=> D-Erythrose 4-phosphate + D-Xylulose 5-phosphate (R01067, EC 2.2.1.1). Catalysed by transketolase: tkt.
9) D-Fructose 6-phosphate <=> alpha-D-Glucose 6-phosphate. alpha-D-Glucose 6-phosphate <=> D-Fructose 6-phosphate (R13199, EC 5.3.1.9). Catalysed by glucose-6-phosphate isomerase: RI196_04600.
10) alpha-D-Glucose 6-phosphate <=> beta-D-Glucose 6-phosphate (R02739, EC 5.3.1.9). Catalysed by glucose-6-phosphate isomerase: RI196_04600.

## Valine/isoleucine biosynthesis, pyruvate => valine / 2-oxobutanoate => isoleucine (module M00019, complete in this genome)
1) Pyruvate <=> (S)-2-Acetolactate. (S)-2-Acetolactate + CO2 <=> 2 Pyruvate (R00226, EC 2.2.1.6). Catalysed by acetolactate synthase I/II/III large subunit: ilvB (RI196_13575), RI196_15210, RI196_16245; acetolactate synthase I/III small subunit: ilvN (RI196_13570).
2) (S)-2-Acetolactate <=> 3-Hydroxy-3-methyl-2-oxobutanoic acid (R05071, EC 1.1.1.86). Catalysed by ketol-acid reductoisomerase: ilvC (RI196_13565).
3) 3-Hydroxy-3-methyl-2-oxobutanoic acid => (R)-2,3-Dihydroxy-3-methylbutanoate. (R)-2,3-Dihydroxy-3-methylbutanoate + NADP+ <=> 3-Hydroxy-3-methyl-2-oxobutanoic acid + NADPH + H+ (R04440, EC 1.1.1.86). Catalysed by ketol-acid reductoisomerase: ilvC.
* Alternative to steps 2-3: (S)-2-Acetolactate => (R)-2,3-Dihydroxy-3-methylbutanoate. (R)-2,3-Dihydroxy-3-methylbutanoate + NADP+ <=> (S)-2-Acetolactate + NADPH + H+ (R04439, EC 1.1.1.86). Catalysed by ketol-acid reductoisomerase: ilvC.
4) (R)-2,3-Dihydroxy-3-methylbutanoate <=> 3-Methyl-2-oxobutanoic acid. (R)-2,3-Dihydroxy-3-methylbutanoate <=> 3-Methyl-2-oxobutanoic acid + H2O (R04441, EC 4.2.1.9). Catalysed by dihydroxy-acid dehydratase: ilvD (RI196_08530).
5) 3-Methyl-2-oxobutanoic acid <=> L-Valine. L-Valine + 2-Oxoglutarate <=> 3-Methyl-2-oxobutanoic acid + L-Glutamate (R01214, EC 2.6.1.42). Catalysed by branched-chain amino acid aminotransferase: RI196_01850.
6) New starting compound: 2-Oxobutanoate <=> (S)-2-Aceto-2-hydroxybutanoate. Pyruvate + 2-Oxobutanoate <=> (S)-2-Aceto-2-hydroxybutanoate + CO2 (R08648, EC 2.2.1.6). Catalysed by acetolactate synthase I/II/III large subunit: ilvB, RI196_15210, RI196_16245; acetolactate synthase I/III small subunit: ilvN.
7) (S)-2-Aceto-2-hydroxybutanoate <=> (R)-3-Hydroxy-3-methyl-2-oxopentanoate (R05069, EC 1.1.1.86). Catalysed by ketol-acid reductoisomerase: ilvC.
8) (R)-3-Hydroxy-3-methyl-2-oxopentanoate => (R)-2,3-Dihydroxy-3-methylpentanoate. (R)-2,3-Dihydroxy-3-methylpentanoate + NADP+ <=> (R)-3-Hydroxy-3-methyl-2-oxopentanoate + NADPH + H+ (R05068, EC 1.1.1.86). Catalysed by ketol-acid reductoisomerase: ilvC.
9) (R)-2,3-Dihydroxy-3-methylpentanoate <=> (S)-3-Methyl-2-oxopentanoic acid. (R)-2,3-Dihydroxy-3-methylpentanoate <=> (S)-3-Methyl-2-oxopentanoic acid + H2O (R05070, EC 4.2.1.9). Catalysed by dihydroxy-acid dehydratase: ilvD.
10) (S)-3-Methyl-2-oxopentanoic acid <=> L-Isoleucine. L-Isoleucine + 2-Oxoglutarate <=> (S)-3-Methyl-2-oxopentanoic acid + L-Glutamate (R02199, EC 2.6.1.42). Catalysed by branched-chain amino acid aminotransferase: RI196_01850.

## De novo purine biosynthesis, PRPP + glutamine => IMP (module M00048, complete in this genome)
1) 5-Phospho-alpha-D-ribose 1-diphosphate + L-Glutamine <=> 5-Phosphoribosylamine. 5-Phosphoribosylamine + Diphosphate + L-Glutamate <=> L-Glutamine + 5-Phospho-alpha-D-ribose 1-diphosphate + H2O (R01072, EC 2.4.2.14). Catalysed by amidophosphoribosyltransferase: purF (RI196_16725).
2) 5-Phosphoribosylamine <=> 5'-Phosphoribosylglycinamide. ATP + 5-Phosphoribosylamine + Glycine <=> ADP + Orthophosphate + 5'-Phosphoribosylglycinamide (R04144, EC 6.3.4.13). Catalysed by phosphoribosylamine---glycine ligase: purD (RI196_16705).
3) 5'-Phosphoribosylglycinamide <=> 5'-Phosphoribosyl-N-formylglycinamide. 10-Formyltetrahydrofolate + 5'-Phosphoribosylglycinamide <=> Tetrahydrofolate + 5'-Phosphoribosyl-N-formylglycinamide (R04325, EC 2.1.2.2). Catalysed by phosphoribosylglycinamide formyltransferase 1: purN (RI196_16715).
4) 5'-Phosphoribosyl-N-formylglycinamide <=> 2-(Formamido)-N1-(5'-phosphoribosyl)acetamidine. ATP + 5'-Phosphoribosyl-N-formylglycinamide + L-Glutamine + H2O <=> ADP + Orthophosphate + 2-(Formamido)-N1-(5'-phosphoribosyl)acetamidine + L-Glutamate (R04463, EC 6.3.5.3). Catalysed by phosphoribosylformylglycinamidine synthase subunit PurS: purS (RI196_16740); phosphoribosylformylglycinamidine synthase subunit PurQ / glutaminase: purQ (RI196_16735); phosphoribosylformylglycinamidine synthase subunit PurL: purL (RI196_16730).
5) 2-(Formamido)-N1-(5'-phosphoribosyl)acetamidine <=> Aminoimidazole ribotide. ATP + 2-(Formamido)-N1-(5'-phosphoribosyl)acetamidine <=> ADP + Orthophosphate + Aminoimidazole ribotide (R04208, EC 6.3.3.1). Catalysed by phosphoribosylformylglycinamidine cyclo-ligase: purM (RI196_16720).
6) Aminoimidazole ribotide <=> 5-Carboxyamino-1-(5-phospho-D-ribosyl)imidazole. ATP + Aminoimidazole ribotide + HCO3- <=> ADP + Orthophosphate + 5-Carboxyamino-1-(5-phospho-D-ribosyl)imidazole (R07404, EC 6.3.4.18). Catalysed by 5-(carboxyamino)imidazole ribonucleotide synthase: purK (RI196_16755).
7) 5-Carboxyamino-1-(5-phospho-D-ribosyl)imidazole <=> 1-(5-Phospho-D-ribosyl)-5-amino-4-imidazolecarboxylate (R07405, EC 5.4.99.18). Catalysed by 5-(carboxyamino)imidazole ribonucleotide mutase: purE (RI196_16760).
8) 1-(5-Phospho-D-ribosyl)-5-amino-4-imidazolecarboxylate <=> 1-(5'-Phosphoribosyl)-5-amino-4-(N-succinocarboxamide)-imidazole. ATP + 1-(5-Phospho-D-ribosyl)-5-amino-4-imidazolecarboxylate + L-Aspartate <=> ADP + Orthophosphate + 1-(5'-Phosphoribosyl)-5-amino-4-(N-succinocarboxamide)-imidazole (R04591, EC 6.3.2.6). Catalysed by phosphoribosylaminoimidazole-succinocarboxamide synthase: RI196_16745.
9) 1-(5'-Phosphoribosyl)-5-amino-4-(N-succinocarboxamide)-imidazole <=> 1-(5'-Phosphoribosyl)-5-amino-4-imidazolecarboxamide. 1-(5'-Phosphoribosyl)-5-amino-4-(N-succinocarboxamide)-imidazole <=> Fumarate + 1-(5'-Phosphoribosyl)-5-amino-4-imidazolecarboxamide (R04559, EC 4.3.2.2). Catalysed by adenylosuccinate lyase: purB (RI196_16750).
10) 1-(5'-Phosphoribosyl)-5-amino-4-imidazolecarboxamide <=> 1-(5'-Phosphoribosyl)-5-formamido-4-imidazolecarboxamide. 10-Formyltetrahydrofolate + 1-(5'-Phosphoribosyl)-5-amino-4-imidazolecarboxamide <=> Tetrahydrofolate + 1-(5'-Phosphoribosyl)-5-formamido-4-imidazolecarboxamide (R04560, EC 2.1.2.3). Catalysed by phosphoribosylaminoimidazolecarboxamide formyltransferase / IMP cyclohydrolase: purH (RI196_16710).
11) 1-(5'-Phosphoribosyl)-5-formamido-4-imidazolecarboxamide <=> IMP. IMP + H2O <=> 1-(5'-Phosphoribosyl)-5-formamido-4-imidazolecarboxamide (R01127, EC 3.5.4.10). Catalysed by phosphoribosylaminoimidazolecarboxamide formyltransferase / IMP cyclohydrolase: purH.

## Methionine salvage pathway (module M00034, complete in this genome)
1) L-Methionine <=> S-Adenosyl-L-methionine. Orthophosphate + Diphosphate + S-Adenosyl-L-methionine <=> ATP + L-Methionine + H2O (R00177, EC 2.5.1.6). Catalysed by S-adenosylmethionine synthetase: metK (RI196_04850).
2) S-Adenosyl-L-methionine <=> S-Adenosylmethioninamine. S-Adenosyl-L-methionine + H+ <=> S-Adenosylmethioninamine + CO2 (R00178, EC 4.1.1.50). Catalysed by S-adenosylmethionine decarboxylase: speD (RI196_13795).
3) S-Adenosylmethioninamine <=> 5'-Methylthioadenosine. S-Adenosylmethioninamine + Putrescine <=> 5'-Methylthioadenosine + Spermidine (R01920, EC 2.5.1.16). Catalysed by spermidine synthase: speE (RI196_17695), speE (RI196_17795).
4) 5'-Methylthioadenosine <=> 5-Methylthio-D-ribose. 5'-Methylthioadenosine + H2O <=> Adenine + 5-Methylthio-D-ribose (R01401, EC 3.2.2.9). Catalysed by adenosylhomocysteine nucleosidase: mtnN (RI196_13100).
5) 5-Methylthio-D-ribose <=> S-Methyl-5-thio-D-ribose 1-phosphate. ATP + 5-Methylthio-D-ribose <=> ADP + S-Methyl-5-thio-D-ribose 1-phosphate (R04143, EC 2.7.1.100). Catalysed by 5-methylthioribose kinase: mtnK (RI196_15850).
* Alternative to steps 4-5: 5'-Methylthioadenosine <=> S-Methyl-5-thio-D-ribose 1-phosphate. 5'-Methylthioadenosine + Orthophosphate <=> Adenine + S-Methyl-5-thio-D-ribose 1-phosphate (R01402, EC 2.4.2.28). Catalysed by purine-nucleoside/S-methyl-5'-thioadenosine phosphorylase / adenosine deaminase: pgeF (RI196_11150).
6) S-Methyl-5-thio-D-ribose 1-phosphate <=> S-Methyl-5-thio-D-ribulose 1-phosphate (R04420, EC 5.3.1.23). Catalysed by methylthioribose-1-phosphate isomerase: mtnA (RI196_15845).
7) S-Methyl-5-thio-D-ribulose 1-phosphate <=> 2,3-Diketo-5-methylthiopentyl-1-phosphate. S-Methyl-5-thio-D-ribulose 1-phosphate <=> 2,3-Diketo-5-methylthiopentyl-1-phosphate + H2O (R07392, EC 4.2.1.109). Catalysed by methylthioribulose-1-phosphate dehydratase: RI196_15860.
8) 2,3-Diketo-5-methylthiopentyl-1-phosphate <=> 2-Hydroxy-3-keto-5-methylthiopentenyl-1-phosphate (R07393, EC 5.3.2.5). Catalysed by 2,3-diketo-5-methylthiopentyl-1-phosphate enolase: RI196_15870.
9) 2-Hydroxy-3-keto-5-methylthiopentenyl-1-phosphate <=> 1,2-Dihydroxy-5-(methylthio)pent-1-en-3-one. 2-Hydroxy-3-keto-5-methylthiopentenyl-1-phosphate + H2O <=> 1,2-Dihydroxy-5-(methylthio)pent-1-en-3-one + Orthophosphate (R07394, EC 3.1.3.87). Catalysed by 2-hydroxy-3-keto-5-methylthiopentenyl-1-phosphate phosphatase: RI196_15865.
10) 1,2-Dihydroxy-5-(methylthio)pent-1-en-3-one <=> 4-Methylthio-2-oxobutanoic acid. 1,2-Dihydroxy-5-(methylthio)pent-1-en-3-one + Oxygen <=> 4-Methylthio-2-oxobutanoic acid + Formate (R07364, EC 1.13.11.54). Catalysed by 1,2-dihydroxy-3-keto-5-methylthiopentene dioxygenase: RI196_15855.
11) 4-Methylthio-2-oxobutanoic acid => L-Methionine. L-Glutamine + 4-Methylthio-2-oxobutanoic acid <=> 2-Oxoglutaramate + L-Methionine (R12507, EC 2.6.1.117). Catalysed by L-glutamine---4-(methylsulfanyl)-2-oxobutanoate aminotransferase: RI196_15835.

## Glycolysis (Embden-Meyerhof pathway), glucose => pyruvate (module M00001, complete in this genome)
1) alpha-D-Glucose <=> alpha-D-Glucose 6-phosphate. ATP + alpha-D-Glucose <=> ADP + alpha-D-Glucose 6-phosphate (R01786, EC 2.7.1.2). Catalysed by glucokinase: RI196_12630.
2) alpha-D-Glucose 6-phosphate <=> D-Fructose 6-phosphate. Reaction R13199 (RI196_04600), as in step 9 of module M00004.
3) D-Fructose 6-phosphate <=> D-Fructose 1,6-bisphosphate. ATP + D-Fructose 6-phosphate <=> ADP + D-Fructose 1,6-bisphosphate (R00756, EC 2.7.1.11). Catalysed by 6-phosphofructokinase 1: pfkA (RI196_07045), RI196_09200, pfkA (RI196_13870).
4) D-Fructose 1,6-bisphosphate <=> Glycerone phosphate + D-Glyceraldehyde 3-phosphate (R01068, EC 4.1.2.13). Catalysed by fructose-bisphosphate aldolase, class II: RI196_02245, RI196_09220, RI196_17645.
5) Glycerone phosphate <=> D-Glyceraldehyde 3-phosphate. D-Glyceraldehyde 3-phosphate <=> Glycerone phosphate (R01015, EC 5.3.1.1). Catalysed by triosephosphate isomerase (TIM): tpiA (RI196_04110).
6) D-Glyceraldehyde 3-phosphate <=> 3-Phospho-D-glyceroyl phosphate. D-Glyceraldehyde 3-phosphate + Orthophosphate + NAD+ <=> 3-Phospho-D-glyceroyl phosphate + NADH + H+ (R01061, EC 1.2.1.12, 1.2.1.59). Catalysed by glyceraldehyde 3-phosphate dehydrogenase (phosphorylating): gap (RI196_04100); glyceraldehyde-3-phosphate dehydrogenase (NAD(P)+) (phosphorylating): RI196_13800. Alternatively: D-Glyceraldehyde 3-phosphate + Orthophosphate + NADP+ <=> 3-Phospho-D-glyceroyl phosphate + NADPH + H+ (R01063, EC 1.2.1.59). Catalysed by glyceraldehyde-3-phosphate dehydrogenase (NAD(P)+) (phosphorylating): RI196_13800.
7) 3-Phospho-D-glyceroyl phosphate <=> 3-Phospho-D-glycerate. ATP + 3-Phospho-D-glycerate <=> ADP + 3-Phospho-D-glyceroyl phosphate (R01512, EC 2.7.2.3). Catalysed by phosphoglycerate kinase: RI196_04105.
8) 3-Phospho-D-glycerate <=> 2-Phospho-D-glycerate. 2-Phospho-D-glycerate <=> 3-Phospho-D-glycerate (R01518, EC 5.4.2.12). Catalysed by 2,3-bisphosphoglycerate-independent phosphoglycerate mutase: gpmI (RI196_04115).
9) 2-Phospho-D-glycerate <=> Phosphoenolpyruvate. 2-Phospho-D-glycerate <=> Phosphoenolpyruvate + H2O (R00658, EC 4.2.1.11). Catalysed by enolase 1/2/3: eno (RI196_04120).
10) Phosphoenolpyruvate <=> Pyruvate. ATP + Pyruvate <=> ADP + Phosphoenolpyruvate (R00200, EC 2.7.1.40). Catalysed by pyruvate kinase: pyk (RI196_13865).
